Pathway: Nitrogen cycle - Geovibrio thiophilus
KEGG pathway gtl01310
Organism: Geovibrio thiophilus (Prokaryotes > Bacteria > Deferribacterota > Geovibrio)
Projected from a reference pathway through KEGG orthologs, so not all of it need apply to this organism.
Class: Pathway map

Dissimilatory nitrate reduction, nitrate => ammonia (module M00530, partly present):
1) Nitrate => Nitrite. Nitrite + Acceptor + H2O <=> Nitrate + Reduced acceptor (R00798, EC 1.7.99.-). Catalysed by nitrate reductase / nitrite oxidoreductase, alpha subunit: EP073_10265; nitrate reductase / nitrite oxidoreductase, beta subunit: narH (EP073_10260); nitrate reductase gamma subunit: EP073_10250; nitrate reductase (cytochrome): EP073_01075. Alternatively: Nitrate + Hydroquinone <=> Nitrite + Quinone + H2O (R09497, EC 1.7.5.1). Catalysed by nitrate reductase / nitrite oxidoreductase, alpha subunit: EP073_10265; nitrate reductase / nitrite oxidoreductase, beta subunit: narH; nitrate reductase gamma subunit: EP073_10250. Alternatively: 2 Ferrocytochrome + Nitrate <=> 2 Ferricytochrome + Nitrite + H2O (R03071, EC 1.9.6.1). Catalysed by nitrate reductase (cytochrome): EP073_01075.
2) Nitrite => Ammonia. Ammonia + 2 H2O + 6 Ferricytochrome c <=> Nitrite + 6 Ferrocytochrome c + 6 H+ (R05712, EC 1.7.2.2). Catalysed by nitrite reductase (cytochrome c-552): EP073_03580.

Further reactions:
  Nitrogen => Ammonia. 16 ATP + Nitrogen + 8 Reduced ferredoxin + 8 H+ + 16 H2O <=> 16 Orthophosphate + 16 ADP + 8 Oxidized ferredoxin + 2 Ammonia + Hydrogen (R05185, EC 1.18.6.1). Catalysed by nitrogenase molybdenum-iron protein alpha chain: nifD (EP073_09650); nitrogenase iron protein NifH: nifH (EP073_09655); nitrogenase molybdenum-iron protein beta chain: nifK (EP073_09645).

Modules complete in this genome:
  Nitrogen fixation, nitrogen => ammonia (M00175)
